Vitamin B12 metabolism in Escherichia coli EPECa14
Subsystem of AGORA2 Escherichia coli EPECa14, a genome-scale metabolic model of Escherichia coli EPECa14, version 2.01. It holds 21 reactions and 15 genes.

- adenosyl-cobyric acid + 1-Aminopropan-2-ol ⇌ Adenosyl cobinamide + H2O in the cytosol. adenosylcobinamide amidohydrolase (EC 3.5.1.90), encoded by WP_001307158.1.
- Adenosyl cobinamide + ATP → Adenosyl cobinamide phosphate + ADP + H+ in the cytosol. Adenosyl cobinamide kinase (EC 2.7.1.156), encoded by ECEPECA14_RS14800 or (WP_000951783.1 or ECEPECA14_RS23560).
- Adenosyl cobinamide phosphate + GTP + H+ → Adenosine-GDP-cobinamide + Diphosphate in the cytosol. Adenosyl cobinamide phosphate guanyltransferase (EC 2.7.1.156), encoded by 670893.4.2374_35.peg.
- Adenosine-GDP-cobinamide + N1-(alpha-D-ribosyl)-5,6-dimethylbenzimidazole → Adenosylcobalamin + GMP + H+ in the cytosol. Adenosylcobalamin 5-phosphate synthase (EC 3.1.3.73), encoded by 670893.4.2375_37.peg.
- ATP + Cob(I)alamin + H+ ⇌ Adenosylcobalamin + triphosphate(5-) in the cytosol. cob(I)alamin adenosyltransferase (EC 2.5.1.17), no gene assigned.
- ATP + Cobinamide + H+ ⇌ Adenosyl cobinamide + triphosphate(5-) in the cytosol. Cobinamide adenyltransferase (EC 2.5.1.17), encoded by ECEPECA14_RS05030.
- Adenosyl cobinamide + GTP → Adenosyl cobinamide phosphate + GDP + H+ in the cytosol. Adenosyl cobinamide kinase (GTP) (EC 2.7.1.156), encoded by ECEPECA14_RS14800 or (ECEPECA14_RS23560 or WP_000951783.1).
- adenosyl-cobyric acid + 1-Aminopropan-2-ol + ATP → Adenosyl cobinamide + ADP + H+ + phosphate in the cytosol. adenosylcobinamide-phosphate synthase (EC 6.3.1.10), encoded by 670893.4.1305.peg.
- adenosyl-cobyric acid + D-1-Aminopropan-2-ol O-phosphate + ATP → Adenosyl cobinamide phosphate + ADP + H+ + phosphate in the cytosol. adenosylcobinamide-phosphate synthase (EC 6.3.1.10), encoded by 670893.4.1305.peg.
- S-Adenosyl-L-methionine + cobalt-precorrin 4 → S-Adenosyl-L-homocysteine + cobalt-precorrin 5 + H+ in the cytosol. precorrin-4 C11-methyltransferase (EC 2.1.1.133), no gene assigned.
- S-Adenosyl-L-methionine + Precorrin 1 ⇌ S-Adenosyl-L-homocysteine + dihydrosirohydrochlorin in the cytosol. S adenosyl L methionine precorrin 1 C methyltransferase, encoded by ECEPECA14_RS08740.
- S-Adenosyl-L-methionine + Uroporphyrinogen III ⇌ S-Adenosyl-L-homocysteine + H+ + Precorrin 1 in the cytosol. S adenosyl L methionine uroporphyrinogen III C methyltransferase, encoded by ECEPECA14_RS08740.
- dihydrosirohydrochlorin + NAD+ → H+ + NADH + sirohydrochlorin in the cytosol. sirohydrochlorin dehydrogenase (NAD) (EC 1.3.1.76, 2.1.1.107), encoded by 670893.4.3730_1.peg or 670893.4.3730_1.peg.
- Fe2+ + sirohydrochlorin → 3 H+ + Siroheme in the cytosol. sirohydrochlorin ferrochelatase (EC 2.1.1.107, 1.3.1.76, 4.99.1.4), encoded by ECEPECA14_RS08740.
- S-Adenosyl-L-methionine + cobalt-precorrin 5 + H2O → Acetaldehyde + S-Adenosyl-L-homocysteine + cobalt-precorrin 6 + H+ in the cytosol. precorrin-5 C1-methyltransferase (EC 2.1.1.-), no gene assigned.
- 2 S-Adenosyl-L-methionine + Coproporphyrinogen III → 2 CO2 + 2 5-Deoxyadenosine + 2 L-methionine + Protoporphyrinogen IX in the cytosol. Oxygen Independent coproporphyrinogen-III oxidase (EC 1.3.99.22), encoded by ECEPECA14_RS0126970 or ECEPECA14_RS12575.
- 3 Fumarate + Protoporphyrinogen IX → Protoporphyrin + 3 Succinate in the cytosol. protoporphyrinogen oxidase (anaerobic) (EC 1.3.3.4), encoded by ECEPECA14_RS12680.
- 2 Cob(II)yrinate a,c diamide + NADH → 2 Cob(I)yrinate a,c diamide + H+ + NAD+ in the cytosol. cob(II)yrinic acid a,c-diamide reductase (EC 1.16.8.1), no gene assigned.
- ATP + Cob(I)yrinate a,c diamide + H+ → Adenosyl cobyrinate diamide + triphosphate(5-) in the cytosol. cob(I)yrinic acid a,c-diamide adenosyltransferase (EC 2.5.1.17), encoded by 670893.4.4576_31.peg.
- ATP + L-threonine → ADP + H+ + L-Threonine O-3-phosphate in the cytosol. L threonine kinase (EC 2.7.1.177), no gene assigned.
- N1-(5-Phospho-alpha-D-ribosyl)-5,6-dimethylbenzimidazole + H2O → phosphate + N1-(alpha-D-ribosyl)-5,6-dimethylbenzimidazole in the cytosol. alpha-ribazole 5-phosphate phosphatase (EC 3.1.3.-), encoded by ECEPECA14_RS06450.

Genes: 670893.4.2374_35.peg, WP_001307158.1, 670893.4.1305.peg, ECEPECA14_RS14800, WP_000951783.1, ECEPECA14_RS23560, 670893.4.2375_37.peg, ECEPECA14_RS05030, ECEPECA14_RS0126970, ECEPECA14_RS12575, 670893.4.4576_31.peg, ECEPECA14_RS08740, ECEPECA14_RS12680, ECEPECA14_RS06450, 670893.4.3730_1.peg